# Cardiolipin Biosynthesis CL(15:0/a-15:0/i-16:0/i-24:0) (PW224237)

Organism: Homo sapiens
Category: Metabolic

## Description
Cardiolipin (CL) is an important component of the inner mitochondrial membrane where it constitutes about 20% of the total lipid composition. It is essential for the optimal function of numerous enzymes that are involved in mitochondrial energy metabolism (Wikipedia). Cardiolipin biosynthesis occurs mainly in the mitochondria, but there also exists an alternative synthesis route for CDP-diacylglycerol that takes place in the endoplasmic reticulum. This second route may supplement this pathway. All membrane-localized enzymes are coloured dark green in the image. First, dihydroxyacetone phosphate (or glycerone phosphate) from glycolysis is used by the cytosolic enzyme glycerol-3-phosphate dehydrogenase [NAD(+)] to synthesize sn-glycerol 3-phosphate. Second, the mitochondrial outer membrane enzyme glycerol-3-phosphate acyltransferase esterifies an acyl-group to the sn-1 position of sn-glycerol 3-phosphate to form 1-acyl-sn-glycerol 3-phosphate (lysophosphatidic acid or LPA). Third, the enzyme 1-acyl-sn-glycerol-3-phosphate acyltransferase converts LPA into phosphatidic acid (PA or 1,2-diacyl-sn-glycerol 3-phosphate) by esterifying an acyl-group to the sn-2 position of the glycerol backbone. PA is then transferred to the inner mitochondrial membrane to continue cardiolipin synthesis. Fourth, magnesium-dependent phosphatidate cytidylyltransferase catalyzes the conversion of PA into CDP-diacylglycerol. Fifth, CDP-diacylglycerol--glycerol-3-phosphate 3-phosphatidyltransferase synthesizes phosphatidylglycerophosphate (PGP). Sixth, phosphatidylglycerophosphatase and protein-tyrosine phosphatase dephosphorylates PGP to form phosphatidylglycerol (PG). Last, cardiolipin synthase catalyzes the synthesis of cardiolipin by transferring a phosphatidyl group from a second CDP-diacylglycerol to PG. It requires a divalent metal cation cofactor.

## Reactions among these elements
1. Dihydroxyacetone phosphate + NADH => Glycerol 3-phosphate + NAD; catalyst: Glycerol-3-phosphate dehydrogenase [NAD(+)], cytoplasmic (GPD1)
2. CDP-DG(15:0/15:0) + Glycerol 3-phosphate => PGP(15:0/15:0) + Cytidine monophosphate; catalyst: CDP-diacylglycerol--glycerol-3-phosphate 3-phosphatidyltransferase, mitochondrial

## Proteins
Glycerol-3-phosphate dehydrogenase [NAD(+)], cytoplasmic (GPD1, P21695); 1-Acyl-sn-glycerol-3-phosphate acyltransferase epsilon (AGPAT5, Q9NUQ2); Phosphatidate cytidylyltransferase 2 (CDS2, O95674); CDP-diacylglycerol--glycerol-3-phosphate 3-phosphatidyltransferase, mitochondrial (PGS1, Q32NB8); Phosphatidylglycerophosphatase and protein-tyrosine phosphatase 1 (PTPMT1, Q8WUK0); Cardiolipin synthase (CRLS1, Q9UJA2); Glycerol-3-phosphate acyltransferase

## Genes in the diagram
GPAM

## Metabolites
CDP-DG(15:0/15:0); Coenzyme A; Cytidine monophosphate; Cytidine triphosphate; Dihydroxyacetone phosphate; Glycerol 3-phosphate; Hydrogen Ion; LysoPA(15:0/0:0); NAD; NADH; Oleoyl-CoA; PA(15:0/15:0); PG(16:0/16:0); PGP(15:0/15:0); Phosphate; Pyrophosphate; Tetradecanoyl-CoA ; Water

## References
PMID 16678169, PMID 21173190, PMID 22409430, PMID 18238778, PMID 16460752